Vitamin B2 metabolism in Helicobacter pylori BM013A
Subsystem of AGORA2 Helicobacter pylori BM013A, a genome-scale metabolic model of Helicobacter pylori BM013A, version 2.01. It holds 10 reactions and 8 genes.
Reactions are grouped by the subsystem they have in other AGORA2 strains.

- D-ribulose 5-phosphate(2-) => 3,4-dihydroxy-2-butanone 4-phosphate + Formate + proton in the cytoplasm. 3,4-Dihydroxy-2-butanone-4-phosphate synthase (EC 4.1.99.12), encoded by (Helicobacter_pylori_BM013A__.RAST.CDS.748 or Helicobacter_pylori_BM013A__.RAST.CDS.750) and Helicobacter_pylori_BM013A__.RAST.CDS.750. MetaNetX MNXR26412.
- 4-(1-D-Ribitylamino)-5-aminouracil + 3,4-dihydroxy-2-butanone 4-phosphate => 6,7-Dimethyl-8-(1-D-ribityl)lumazine + 2 Water + hydrogenphosphate in the cytoplasm. riboflavin synthase (EC 2.5.1.9), encoded by Helicobacter_pylori_BM013A__.RAST.CDS.2. MetaNetX MNXR82301.
- 2 6,7-Dimethyl-8-(1-D-ribityl)lumazine => 4-(1-D-Ribitylamino)-5-aminouracil + Riboflavin in the cytoplasm. riboflavin synthase (EC 2.5.1.9), encoded by Helicobacter_pylori_BM013A__.RAST.CDS.1575. MetaNetX MNXR84099.
- ATP + Riboflavin => ADP + FMN + proton in the cytoplasm. Riboflavin Kinase (EC 2.7.1.26), encoded by Helicobacter_pylori_BM013A__.RAST.CDS.363 and Helicobacter_pylori_BM013A__.RAST.CDS.363. KEGG R00549; MetaNetX MNXR103429.
- ATP + FMN + proton => Flavin adenine dinucleotide oxidized + Diphosphate in the cytoplasm. FMN Adenylyltransferase (EC 2.7.7.2), encoded by Helicobacter_pylori_BM013A__.RAST.CDS.363 and Helicobacter_pylori_BM013A__.RAST.CDS.363. Rhea 17240; KEGG R00161; MetaNetX MNXR95501.
- 4 Fe2+ + 4 proton + O2 => 4 Fe3+ + 2 Water in the cytoplasm. Ferroxidase (EC 1.16.3.1), encoded by Helicobacter_pylori_BM013A__.RAST.CDS.248. MetaNetX MNXR2250.
- GTP + 3 Water => 2,5-Diamino-6-hydroxy-4-(5-phosphoribosylamino)-pyrimidine + Formate + 2 proton + Diphosphate in the cytoplasm. GTP cyclohydrolase II (EC 3.5.4.25), encoded by Helicobacter_pylori_BM013A__.RAST.CDS.748 or Helicobacter_pylori_BM013A__.RAST.CDS.750. MetaNetX MNXR2835.
- 2,5-Diamino-6-hydroxy-4-(5-phosphoribosylamino)-pyrimidine + Water + proton => 5-Amino-6-(5-phosphoribosylamino)uracil + Ammonium in the cytoplasm. diaminohydroxyphosphoribosylaminopyrimidine deaminase (EC 3.5.4.26), encoded by Helicobacter_pylori_BM013A__.RAST.CDS.1444 and Helicobacter_pylori_BM013A__.RAST.CDS.1444. MetaNetX MNXR82287.
- 5-Amino-6-(5-phosphoribosylamino)uracil + proton + Nicotinamide adenine dinucleotide phosphate - reduced => 5-Amino-6-(5-phosphoribitylamino)uracil + Nicotinamide adenine dinucleotide phosphate in the cytoplasm. 5-amino-6-(5-phosphoribosylamino)uracil reductase (EC 1.1.1.193), encoded by Helicobacter_pylori_BM013A__.RAST.CDS.1444. MetaNetX MNXR745.
- ATP + GTP => AMP + Guanosine 3-diphosphate 5-triphosphate + proton in the cytoplasm. GTP diphosphokinase (EC 2.7.6.5), encoded by Helicobacter_pylori_BM013A__.RAST.CDS.721. MetaNetX MNXR69192.

Genes: Helicobacter_pylori_BM013A__.RAST.CDS.1444, Helicobacter_pylori_BM013A__.RAST.CDS.748, Helicobacter_pylori_BM013A__.RAST.CDS.750, Helicobacter_pylori_BM013A__.RAST.CDS.248, Helicobacter_pylori_BM013A__.RAST.CDS.363, Helicobacter_pylori_BM013A__.RAST.CDS.721, Helicobacter_pylori_BM013A__.RAST.CDS.2, Helicobacter_pylori_BM013A__.RAST.CDS.1575